Phosphatidylcholine Biosynthesis PC(22:6(4Z,7Z,10Z,13Z,16Z,19Z)/15:0) (PW168417)

Organism: Rattus norvegicus
Category: Metabolic
Propagated by homology from PW015842

Summary
Phosphatidylcholines (PC) are a class of phospholipids that incorporate a phosphocholine headgroup into a diacylglycerol backbone. They are the most abundant phospholipid in eukaryotic cell membranes and has both structural and signalling roles. In eukaryotes, there exist two phosphatidylcholine biosynthesis pathways: the Kennedy pathway and the methylation pathway. The Kennedy pathway begins with the direct phosphorylation of free choline into phosphocholine followed by conversion into CDP-choline and subsequently phosphatidylcholine. It is the major synthesis route in animals. The methylation pathway involves the 3 successive methylations of phosphatidylethanolamine to form phosphatidylcholine. The first reaction of the Kennedy pathway involves the cytosol-localized enzyme choline/ethanolamine kinase catalyzing the conversion of choline into phosphocholine. Second, choline-phosphate cytidylyltransferase, localized to the endoplasmic reticulum membrane, catalyzes the conversion of phosphocholine to CDP-choline. Last, choline/ethanolaminephosphotransferase catalyzes phosphatidylcholine biosynthesis from CDP-choline. It requires either magnesium or manganese ions as cofactors. A parallel Kennedy pathway forms phosphatidylethanolamine from ethanolamine - the only difference being a different enzyme, ethanolamine-phosphate cytidylyltransferase, catalyzing the second step. Phosphatidylethanolamine is also synthesized from phosphatidylserine in the mitochondrial membrane by phosphatidylserine decarboxylase. Phosphatidylethanolamine funnels into the methylation pathway in which phosphatidylethanolamine N-methyltransferase (PEMT) then catalyzes three sequential N-methylation steps to convert phosphatidylethanolamine to phosphatidylcholine. PEMT uses S-adenosyl-L-methionine as a methyl donor.

Reactions among these elements
1. Ethanolamine + Adenosine triphosphate => O-Phosphoethanolamine + Adenosine diphosphate + Hydrogen Ion; catalyst: Choline/ethanolamine kinase (Chka)
2. Cytidine triphosphate + O-Phosphoethanolamine => Pyrophosphate + CDP-ethanolamine; catalyst: Ethanolamine-phosphate cytidylyltransferase (Pcyt2)
3. CDP-ethanolamine + DG(22:6(4Z,7Z,10Z,13Z,16Z,19Z)/15:0/0:0) => Cytidine monophosphate + PE(22:6(4Z,7Z,10Z,13Z,16Z,19Z)/15:0); catalyst: Choline/ethanolaminephosphotransferase
4. S-Adenosylmethionine + PE(22:6(4Z,7Z,10Z,13Z,16Z,19Z)/15:0) => S-Adenosylhomocysteine + PE-NMe(22:6(4Z,7Z,10Z,13Z,16Z,19Z)/15:0); catalyst: Phosphatidylethanolamine N-methyltransferase
5. PE-NMe(22:6(4Z,7Z,10Z,13Z,16Z,19Z)/15:0) + S-Adenosylmethionine => PE-NMe2(22:6(4Z,7Z,10Z,13Z,16Z,19Z)/15:0) + S-Adenosylhomocysteine; catalyst: Phosphatidylethanolamine N-methyltransferase
6. S-Adenosylmethionine + PE-NMe2(22:6(4Z,7Z,10Z,13Z,16Z,19Z)/15:0) => S-Adenosylhomocysteine + PC(22:6(4Z,7Z,10Z,13Z,16Z,19Z)/15:0); catalyst: Phosphatidylethanolamine N-methyltransferase
7. Choline + Adenosine triphosphate => Phosphorylcholine + Adenosine diphosphate; catalyst: Choline/ethanolamine kinase (Chka)
8. Phosphorylcholine + Cytidine triphosphate + Hydrogen Ion => CDP-Choline + Pyrophosphate; catalyst: Choline-phosphate cytidylyltransferase (Pcyt1a)
9. CDP-Choline + DG(22:6(4Z,7Z,10Z,13Z,16Z,19Z)/15:0/0:0) => Cytidine monophosphate + Hydrogen Ion + PC(22:6(4Z,7Z,10Z,13Z,16Z,19Z)/15:0); catalyst: Choline/ethanolaminephosphotransferase
10. Phosphorylcholine => CDP-Choline; catalyst: Choline-phosphate cytidylyltransferase A (Pcyt2)
11. PS(22:6(4Z,7Z,10Z,13Z,16Z,19Z)/15:0) => PE(22:6(4Z,7Z,10Z,13Z,16Z,19Z)/15:0) + Carbon dioxide; catalyst: Phosphatidylserine decarboxylase

Proteins
Ethanolamine-phosphate cytidylyltransferase (Pcyt2, Q6AZ30); Ethanolamine-phosphate cytidylyltransferase (Pcyt2, O88637); Phosphatidylethanolamine N-methyltransferase (Pemt, Q08388); Phosphatidylethanolamine N-methyltransferase (Pemt, Q5BK89); Choline-phosphate cytidylyltransferase; Choline/ethanolamine kinase; Choline/EthanolaminePhosphoTransferase

Genes in the diagram
Pcyt1b, Etnk2, Selenoi, Pisd

Metabolites
Adenosine diphosphate; Adenosine triphosphate; Carbon dioxide; CDP-Choline; CDP-ethanolamine; Choline; Cytidine monophosphate; Cytidine triphosphate; DG(22:6(4Z,7Z,10Z,13Z,16Z,19Z)/15:0/0:0); Ethanolamine; Hydrogen Ion; O-Phosphoethanolamine; PC(22:6(4Z,7Z,10Z,13Z,16Z,19Z)/15:0); PE(22:6(4Z,7Z,10Z,13Z,16Z,19Z)/15:0); PE-NMe(22:6(4Z,7Z,10Z,13Z,16Z,19Z)/15:0); PE-NMe2(22:6(4Z,7Z,10Z,13Z,16Z,19Z)/15:0); Phosphorylcholine; PS(22:6(4Z,7Z,10Z,13Z,16Z,19Z)/15:0); Pyrophosphate; S-Adenosylhomocysteine; S-Adenosylmethionine